A KEGG organism pathway
Organism: Amycolatopsis sp. EV170708-02-1 (Prokaryotes > Bacteria > Actinomycetota > Amycolatopsis)
Derived from the reference map by orthology, which does not show that the pathway is active here.

Genes
- MJQ72_05805: preprotein translocase subunit SecY [K03076]
- secY (MJQ72_38085): (GenBank) preprotein translocase subunit SecY [K03076]
- secE (MJQ72_38400): (GenBank) preprotein translocase subunit SecE [K03073]
- secG (MJQ72_02795): (GenBank) preprotein translocase subunit SecG [K03075]
- secD (MJQ72_21270): (GenBank) protein translocase subunit SecD [K03072]
- secF (MJQ72_21265): (GenBank) protein translocase subunit SecF [K03074]
- secD (MJQ72_22815): (GenBank) protein translocase subunit SecD [K12257]
- yajC (MJQ72_21275): (GenBank) preprotein translocase subunit YajC [K03210]
- yidC (MJQ72_22320): (GenBank) membrane protein insertase YidC [K03217]
- yidC (MJQ72_41880): (GenBank) membrane protein insertase YidC [K03217]
- secA (MJQ72_15630): (GenBank) preprotein translocase subunit SecA [K03070; EC 7.4.2.8]
- secA2 (MJQ72_35370): (GenBank) accessory Sec system translocase SecA2 [K03070; EC 7.4.2.8]
- ffh (MJQ72_28935): (GenBank) signal recognition particle protein [K03106; EC 3.6.5.4]
- ffs (MJQ72_44035): (GenBank) signal recognition particle sRNA small type [K01983]
- ftsY (MJQ72_29170): (GenBank) signal recognition particle-docking protein FtsY [K03110]
- MJQ72_04775: ArsA family ATPase [K01551; EC 7.3.2.7, 7.3.-.-]
- tatA (MJQ72_09130): (GenBank) Sec-independent protein translocase subunit TatA [K03116]
- tatB (MJQ72_36185): (GenBank) Sec-independent protein translocase protein TatB [K03117]
- tatC (MJQ72_09125): (GenBank) twin-arginine translocase subunit TatC [K03118]
- lepB (MJQ72_02640): (GenBank) signal peptidase I [K03100; EC 3.4.21.89]
- lepB (MJQ72_28890): (GenBank) signal peptidase I [K03100; EC 3.4.21.89]
- lspA (MJQ72_14105): (GenBank) signal peptidase II [K03101; EC 3.4.23.36]
- lspA (MJQ72_27220): (GenBank) signal peptidase II [K03101; EC 3.4.23.36]

This pathway is Protein export - Amycolatopsis sp. EV170708-02-1.
KEGG pathway amye03060
Class: Genetic Information Processing > Folding, sorting and degradation
